AGORA2 Clostridioides difficile CD37: Pentose and glucuronate interconversions
Organism: Clostridioides difficile CD37
12 reactions and 21 genes.

- D-ribulose 5-phosphate(2-) ⇌ D-Arabinose 5-phosphate in the cytosol. arabinose-5-phosphate isomerase (EC 5.3.1.13), encoded by MUI_RS0109055 or MUI_RS0111565.
- D-Altronate → 2-Dehydro-3-deoxy-D-gluconate + H2O in the cytosol. altronate hydrolase (EC 4.2.1.7), encoded by WP_009891186.1 or MUI_RS0108620.
- L-arabinose ⇌ L-Ribulose in the cytosol. L-arabinose isomerase (EC 5.3.1.4), encoded by MUI_RS0105640.
- D-ribose ⇌ D-ribulose in the cytosol. D ribose aldose ketose isomerase, no gene assigned.
- ATP + D-Galacturonate ⇌ ADP + D-Galacturonate 1-phosphate in the cytosol. ATP:D-galacturonate 1-phosphotransferase, encoded by MUI_RS0105505 or KNZ77_RS03080 [WP_003436982.1].
- H+ + (R)-lactaldehyde + NADH ⇌ (R)-propane-1,2-diol + NAD+ in the cytosol. lacaldehyde reductase (R-propane-1,2-diol forming) (EC 1.1.1.77), encoded by WP_003439845.1.
- H+ + (R)-lactaldehyde + NADPH ⇌ (R)-propane-1,2-diol + NADP+ in the cytosol. Lacaldehyde reductase (R-propane-1,2-diol forming), NADPH (EC 1.1.1.21), encoded by MUI_RS0109905.
- L-Ribulose 5-phosphate ⇌ L-Xylulose 5-phosphate in the cytosol. L-ribulose-5-phosphate 3-epimerase (EC 5.1.3.22, 5.-.-.-), encoded by 1125976.4.1284_38.peg or 1125976.4.2979_38.peg or 1125976.4.661_38.peg.
- L-Ribulose 5-phosphate ⇌ D-xylulose 5-phosphate(2-) in the cytosol. L-ribulose-phosphate 4-epimerase (EC 5.1.3.4), encoded by WP_016729071.1 or MUI_RS0110200.
- Undecaprenyl phosphate + UDP-D-galactose(2-) ⇌ alpha-D-Galactosyl-diphosphoundecaprenol + UMP in the cytosol. UDP galactose:undecaprenyl-phosphate galactose phosphotransferase, encoded by MUI_RS0108150.
- H2O + 2 NAD+ + UDPglucose ⇌ 3 H+ + 2 NADH + UDP-D-glucuronate in the cytosol. UDPglucoseNAD+ oxidoreductase (EC 1.1.1.22), encoded by MUI_RS0108090 or WP_011861675.1.
- aldehydo-D-xylose ⇌ D-xylulose in the cytosol. xylose isomerase (EC 5.3.1.5), encoded by (MUI_RS0109230 or xylA [WP_009898127.1]) or (MUI_RS0100010 or WP_003435635.1).

Genes: MUI_RS0109055, MUI_RS0111565, WP_009891186.1, MUI_RS0108620, MUI_RS0105640, MUI_RS0105505, KNZ77_RS03080, WP_003439845.1, MUI_RS0109905, 1125976.4.1284_38.peg, 1125976.4.2979_38.peg, 1125976.4.661_38.peg, WP_016729071.1, MUI_RS0110200, MUI_RS0108150, MUI_RS0108090, WP_011861675.1, MUI_RS0109230, xylA, MUI_RS0100010, WP_003435635.1